KBase model GCF_000007565.2: Pyruvate metabolism
Organism: Pseudomonas putida KT2440
11 reactions and 15 genes.
The model file names no subsystems; reactions are grouped by the subsystem or pathway that their identifiers have in BiGG, VMH, KEGG or MetaCyc, so a group may be only a fragment of its pathway.

reaction | equation | compartment | EC | gene rule | PMID
rxn01053_c0: (S)-lactaldehyde:NAD+ oxidoreductase | H2O + NAD + L-Lactaldehyde <=> NADH + 2 H+ + L-Lactate | cytosol | 1.2.1.-, 1.2.1.21, 1.2.1.22 | PP_5258 and PP_2694 | -
rxn00145_c0: (S)-Lactate:ferricytochrome-c 2-oxidoreductase | 2 Cytochrome c3+ + L-Lactate <=> Pyruvate + 2 H+ + 2 Cytochrome c2+ | cytosol | 1.1.2.3 | PP_4736 | -
rxn00146_c0: (R)-Lactate:ferricytochrome-c 2-oxidoreductase | 2 Cytochrome c3+ + D-Lactate <=> Pyruvate + 2 H+ + 2 Cytochrome c2+ | cytosol | 1.1.2.4 | PP_1649 | -
rxn00147_c0: ATP:pyruvate,water phosphotransferase | H2O + ATP + Pyruvate => Phosphate + AMP + Phosphoenolpyruvate + 3 H+ | cytosol | 2.7.9.2 | PP_2082 and PP_0728 and PP_0729 | -
rxn00251_c0: phosphate:oxaloacetate carboxy-lyase (adding phosphate;phosphoenolpyruvate-forming) | Phosphate + Oxaloacetate + H+ <=> H2O + CO2 + Phosphoenolpyruvate | cytosol | 4.1.1.31 | PP_1505 | -
rxn00500_c0: (R)-Lactate:NAD+ oxidoreductase | NAD + D-Lactate <=> NADH + Pyruvate + H+ | cytosol | 1.1.1.28 | PP_1649 | -
rxn01274_c0: (R)-S-Lactoylglutathione hydrolase | H2O + (R)-S-Lactoylglutathione => GSH + H+ + D-Lactate | cytosol | 3.1.2.6 | PP_4144 | -
rxn01834_c0: (R)-S-Lactoylglutathione methylglyoxal-lyase (isomerizing) | (R)-S-Lactoylglutathione <=> GSH + 2-Oxopropanal | cytosol | 4.4.1.5 | PP_3766 | -
rxn00330_c0: acetyl-CoA:glyoxylate C-acetyltransferase (thioester-hydrolysing, carboxymethyl-forming) | H2O + Acetyl-CoA + Glyoxalate => CoA + H+ + L-Malate | cytosol | 2.3.3.9, 4.1.3.2 | PP_0356 | -
rxn00935_c0: (S)-Malate:(acceptor) oxidoreductase | FAD + H+ + L-Malate <=> Oxaloacetate + FADH2 | cytosol | 1.1.5.4 | PP_2925 and PP_1251 and PP_0751 | -
rxn00161_c0: (S)-Malate:NADP+ oxidoreductase(oxaloacetate-decarboxylating) | NADP + L-Malate => NADPH + CO2 + Pyruvate | cytosol | 1.1.1.40 | PP_5085 | -